Pathway: Biosynthesis of cofactors - Nocardia iowensis (part 2 of 2)
KEGG pathway nie01240
Organism: Nocardia iowensis (Prokaryotes > Bacteria > Actinomycetota > Nocardia)
Projected from a reference pathway through KEGG orthologs, so not all of it need apply to this organism.

[Riboflavin biosynthesis, plants and bacteria, GTP => riboflavin/FMN/FAD (module M00125, partly present)]
Step 2: 2,5-Diamino-6-(5-phospho-D-ribosylamino)pyrimidin-4(3H)-one => 5-Amino-6-(5'-phosphoribosylamino)uracil. Reaction R03459. No gene is listed for this step.
Step 3: 5-Amino-6-(5'-phosphoribosylamino)uracil => 5-Amino-6-(5'-phospho-D-ribitylamino)uracil. Reaction R03458. No gene is listed for this step.
Step 4: 5-Amino-6-(5'-phospho-D-ribitylamino)uracil => 5-Amino-6-(1-D-ribitylamino)uracil. Reaction R07280. No gene is listed for this step.
Step 5: New starting compound: D-Ribulose 5-phosphate => L-3,4-Dihydroxybutan-2-one 4-phosphate. D-Ribulose 5-phosphate <=> L-3,4-Dihydroxybutan-2-one 4-phosphate + Formate (R07281, EC 4.1.99.12). Catalysed by 3,4-dihydroxy 2-butanone 4-phosphate synthase / GTP cyclohydrolase II: KV110_27385.
Step 6: 5-Amino-6-(1-D-ribitylamino)uracil + L-3,4-Dihydroxybutan-2-one 4-phosphate => 6,7-Dimethyl-8-(D-ribityl)lumazine. 5-Amino-6-(1-D-ribitylamino)uracil + L-3,4-Dihydroxybutan-2-one 4-phosphate <=> 6,7-Dimethyl-8-(D-ribityl)lumazine + 2 H2O + Orthophosphate (R04457, EC 2.5.1.78). Catalysed by 6,7-dimethyl-8-ribityllumazine synthase: KV110_11180, ribH (KV110_27380).
Step 7: 6,7-Dimethyl-8-(D-ribityl)lumazine => Riboflavin. 2 6,7-Dimethyl-8-(D-ribityl)lumazine <=> Riboflavin + 5-Amino-6-(1-D-ribitylamino)uracil (R00066, EC 2.5.1.9). Catalysed by riboflavin synthase: KV110_27390.
Step 8: Riboflavin => FMN. ATP + Riboflavin <=> ADP + FMN (R00549, EC 2.7.1.26). Catalysed by riboflavin kinase / FMN adenylyltransferase: KV110_29435.
Step 9: FMN => FAD. ATP + FMN <=> Diphosphate + FAD (R00161, EC 2.7.7.2). Catalysed by riboflavin kinase / FMN adenylyltransferase: KV110_29435.

[De novo pyrimidine biosynthesis, glutamine (+ PRPP) => UMP (module M00051, partly present)]
Step 1: L-Glutamine => Carbamoyl phosphate. 2 ATP + L-Glutamine + HCO3- + H2O <=> 2 ADP + Orthophosphate + L-Glutamate + Carbamoyl phosphate (R00575, EC 6.3.5.5). Catalysed by carbamoyl-phosphate synthase large subunit: KV110_17825, carB (KV110_27510); carbamoyl-phosphate synthase small subunit: carA (KV110_27515).
Step 2: Carbamoyl phosphate => N-Carbamoyl-L-aspartate. Carbamoyl phosphate + L-Aspartate <=> Orthophosphate + N-Carbamoyl-L-aspartate (R01397, EC 2.1.3.2). Catalysed by aspartate carbamoyltransferase catalytic subunit: KV110_27530.
Step 3: N-Carbamoyl-L-aspartate => (S)-Dihydroorotate. (S)-Dihydroorotate + H2O <=> N-Carbamoyl-L-aspartate (R01993, EC 3.5.2.3). Catalysed by dihydroorotase: KV110_27525.
Step 4: (S)-Dihydroorotate => Orotate. (S)-Dihydroorotate + Quinone <=> Orotate + Hydroquinone (R01868, EC 1.3.5.2). Catalysed by dihydroorotate dehydrogenase: KV110_21800.
Step 5: Orotate + 5-Phospho-alpha-D-ribose 1-diphosphate => Orotidine 5'-phosphate. Orotidine 5'-phosphate + Diphosphate <=> Orotate + 5-Phospho-alpha-D-ribose 1-diphosphate (R01870, EC 2.4.2.10). Catalysed by orotate phosphoribosyltransferase: KV110_15860, pyrE (KV110_39350).
Step 6: Orotidine 5'-phosphate => UMP. Orotidine 5'-phosphate <=> UMP + CO2 (R00965, EC 4.1.1.23). Catalysed by orotidine-5'-phosphate decarboxylase: pyrF (KV110_27505).

[Pimeloyl-ACP biosynthesis, BioC-BioH pathway, malonyl-ACP => pimeloyl-ACP (module M00572, partly present)]
Step 1: Malonyl-[acyl-carrier protein] => Malonyl-[acp] methyl ester. Reaction R09543. No gene is listed for this step.
Step 2: Malonyl-[acp] methyl ester => 3-Ketoglutaryl-[acp] methyl ester. Malonyl-[acp] methyl ester + Malonyl-[acyl-carrier protein] <=> 3-Ketoglutaryl-[acp] methyl ester + CO2 + Acyl-carrier protein (R10115, EC 2.3.1.179). Catalysed by 3-oxoacyl-[acyl-carrier-protein] synthase II: KV110_12600, KV110_22495, KV110_22955, KV110_22970.
Step 3: 3-Ketoglutaryl-[acp] methyl ester => 3-Hydroxyglutaryl-[acp] methyl ester. 3-Ketoglutaryl-[acp] methyl ester + NADPH + H+ <=> 3-Hydroxyglutaryl-[acp] methyl ester + NADP+ (R10116, EC 1.1.1.100). Catalysed by 3-oxoacyl-[acyl-carrier protein] reductase: KV110_02270, KV110_03115, KV110_07690, KV110_14195, KV110_20965, KV110_20970, fabG (KV110_21325), KV110_22540, fabG (KV110_22990), KV110_28655, KV110_29795, KV110_31640, KV110_39945.
Step 4: 3-Hydroxyglutaryl-[acp] methyl ester => Enoylglutaryl-[acp] methyl ester. 3-Hydroxyglutaryl-[acp] methyl ester <=> Enoylglutaryl-[acp] methyl ester + H2O (R10117, EC 4.2.1.59). Catalysed by 3-hydroxyacyl-[acyl-carrier-protein] dehydratase: KV110_22980, KV110_22985.
Step 5: Enoylglutaryl-[acp] methyl ester => Glutaryl-[acp] methyl ester. Reaction R10118. No gene is listed for this step.
Step 6: Glutaryl-[acp] methyl ester => 3-Ketopimeloyl-[acp] methyl ester. Glutaryl-[acp] methyl ester + Malonyl-[acyl-carrier protein] <=> 3-Ketopimeloyl-[acp] methyl ester + CO2 + Acyl-carrier protein (R10119, EC 2.3.1.179). Catalysed by 3-oxoacyl-[acyl-carrier-protein] synthase II: KV110_12600, KV110_22495, KV110_22955, KV110_22970.
Step 7: 3-Ketopimeloyl-[acp] methyl ester => 3-Hydroxypimeloyl-[acp] methyl ester. 3-Ketopimeloyl-[acp] methyl ester + NADPH + H+ <=> 3-Hydroxypimeloyl-[acp] methyl ester + NADP+ (R10120, EC 1.1.1.100). Catalysed by 3-oxoacyl-[acyl-carrier protein] reductase: KV110_02270, KV110_03115, KV110_07690, KV110_14195, KV110_20965, KV110_20970, fabG, KV110_22540, KV110_28655, KV110_29795, KV110_31640, KV110_39945.
Step 8: 3-Hydroxypimeloyl-[acp] methyl ester => Enoylpimeloyl-[acp] methyl ester. 3-Hydroxypimeloyl-[acp] methyl ester <=> Enoylpimeloyl-[acp] methyl ester + H2O (R10121, EC 4.2.1.59). Catalysed by 3-hydroxyacyl-[acyl-carrier-protein] dehydratase: KV110_22980, KV110_22985.
Step 9: Enoylpimeloyl-[acp] methyl ester => Pimeloyl-[acyl-carrier protein] methyl ester. Reaction R10122. No gene is listed for this step.
Step 10: Pimeloyl-[acyl-carrier protein] methyl ester => Pimeloyl-[acyl-carrier protein]. Reaction R09725. No gene is listed for this step.

[Thiamine biosynthesis, prokaryotes, AIR (+ DXP/glycine) => TMP/TPP (module M00895, partly present)]
Step 1: Sulfur-carrier protein => Adenylyl-[sulfur-carrier protein]. Reaction R07459. No gene is listed for this step.
Step 2: Adenylyl-[sulfur-carrier protein] => Thiocarboxy-[sulfur-carrier protein]. Reaction R07461. No gene is listed for this step.
Step 3: New starting compound: Glycine => Iminoglycine. Glycine + Oxygen <=> Iminoglycine + Hydrogen peroxide (R07463, EC 1.4.3.19). Catalysed by glycine oxidase: thiO (KV110_39085).
Step 4: 1-Deoxy-D-xylulose 5-phosphate + Iminoglycine + Thiocarboxy-[sulfur-carrier protein] => 2-[(2R,5Z)-2-Carboxy-4-methylthiazol-5(2H)-ylidene]ethyl phosphate. 1-Deoxy-D-xylulose 5-phosphate + Iminoglycine + Thiocarboxy-[sulfur-carrier protein] <=> 2-[(2R,5Z)-2-Carboxy-4-methylthiazol-5(2H)-ylidene]ethyl phosphate + Sulfur-carrier protein + 2 H2O (R10247, EC 2.8.1.10). Catalysed by thiazole synthase: KV110_39075.
Step 5: 2-[(2R,5Z)-2-Carboxy-4-methylthiazol-5(2H)-ylidene]ethyl phosphate => 2-(2-Carboxy-4-methylthiazol-5-yl)ethyl phosphate. Reaction R09977. No gene is listed for this step.
Step 6: New starting compound: Aminoimidazole ribotide => 4-Amino-2-methyl-5-(phosphooxymethyl)pyrimidine. Aminoimidazole ribotide + S-Adenosyl-L-methionine <=> 4-Amino-2-methyl-5-(phosphooxymethyl)pyrimidine + 5'-Deoxyadenosine + L-Methionine + Formate + CO (R03472, EC 4.1.99.17). Catalysed by phosphomethylpyrimidine synthase: thiC (KV110_38920).
Step 7: 4-Amino-2-methyl-5-(phosphooxymethyl)pyrimidine => 4-Amino-5-hydroxymethyl-2-methylpyrimidine diphosphate. ATP + 4-Amino-2-methyl-5-(phosphooxymethyl)pyrimidine <=> ADP + 4-Amino-5-hydroxymethyl-2-methylpyrimidine diphosphate (R04509, EC 2.7.4.7). Catalysed by hydroxymethylpyrimidine/phosphomethylpyrimidine kinase: thiD (KV110_38970).
Step 8: 4-Amino-5-hydroxymethyl-2-methylpyrimidine diphosphate + 2-(2-Carboxy-4-methylthiazol-5-yl)ethyl phosphate => Thiamin monophosphate. 4-Amino-5-hydroxymethyl-2-methylpyrimidine diphosphate + 2-(2-Carboxy-4-methylthiazol-5-yl)ethyl phosphate <=> Thiamin monophosphate + Diphosphate + CO2 (R10712, EC 2.5.1.3). Catalysed by thiamine-phosphate pyrophosphorylase: thiE (KV110_39090).
Step 9: Thiamin monophosphate => Thiamin diphosphate. ATP + Thiamin monophosphate <=> ADP + Thiamin diphosphate (R00617, EC 2.7.4.16). Catalysed by thiamine-monophosphate kinase: thiL (KV110_30555).

[NAD biosynthesis, tryptophan => quinolinate => NAD (module M00912, partly present)]
Step 1: L-Tryptophan => L-Formylkynurenine. L-Tryptophan + Oxygen <=> L-Formylkynurenine (R00678, EC 1.13.11.11). Catalysed by tryptophan 2,3-dioxygenase: KV110_13445.
Step 2: L-Formylkynurenine => L-Kynurenine. Reaction R01959. No gene is listed for this step.
Step 3: L-Kynurenine => 3-Hydroxy-L-kynurenine. Reaction R01960. No gene is listed for this step.
Step 4: 3-Hydroxy-L-kynurenine => 3-Hydroxyanthranilate. 3-Hydroxy-L-kynurenine + H2O <=> 3-Hydroxyanthranilate + L-Alanine (R02668, EC 3.7.1.3). Catalysed by kynureninase: KV110_13440.
Step 5: 3-Hydroxyanthranilate => 2-Amino-3-carboxymuconate semialdehyde. Reaction R02665. No gene is listed for this step.
Step 6: 2-Amino-3-carboxymuconate semialdehyde => Quinolinate. Quinolinate + H2O <=> 2-Amino-3-carboxymuconate semialdehyde (R04293). Non-enzymatic.
Step 7: Quinolinate => Nicotinate D-ribonucleotide. Reaction R03348 (nadC), as in step 3 of module M00115.
Step 8: Nicotinate D-ribonucleotide => Deamino-NAD+. Reaction R03005 (nadD), as in step 4 of module M00115.
Step 9: Deamino-NAD+ => NAD+. Reaction R00189 (nadE), as in step 5 of module M00115.

[Molybdenum cofactor biosynthesis, GTP => molybdenum cofactor (module M00880, partly present)]
Step 1: GTP => (8S)-3',8-Cyclo-7,8-dihydroguanosine 5'-triphosphate. GTP + S-Adenosyl-L-methionine + Reduced acceptor <=> (8S)-3',8-Cyclo-7,8-dihydroguanosine 5'-triphosphate + 5'-Deoxyadenosine + L-Methionine + Acceptor (R09394, EC 4.1.99.22). Catalysed by GTP 3',8-cyclase: moaA (KV110_17250), moaA (KV110_31375).
Step 2: (8S)-3',8-Cyclo-7,8-dihydroguanosine 5'-triphosphate => Precursor Z. (8S)-3',8-Cyclo-7,8-dihydroguanosine 5'-triphosphate + H2O <=> Precursor Z + Diphosphate (R11372, EC 4.6.1.17). Catalysed by cyclic pyranopterin monophosphate synthase: KV110_17205, moaCB (KV110_31385).
Step 3: Precursor Z => Molybdopterin. Precursor Z + 2 Thiocarboxy-[sulfur-carrier protein] <=> Molybdopterin + 2 Sulfur-carrier protein (R09395, EC 2.8.1.12). Catalysed by molybdopterin synthase catalytic subunit: KV110_17180, KV110_31390.
Step 4: Molybdopterin => Adenylated molybdopterin. Reaction R09726. No gene is listed for this step.
Step 5: Adenylated molybdopterin => Molybdoenzyme molybdenum cofactor. Adenylated molybdopterin + Molybdate <=> Molybdoenzyme molybdenum cofactor + AMP + H2O (R09735, EC 2.10.1.1). Catalysed by molybdopterin molybdotransferase: KV110_31380, KV110_36655.

[C1-unit interconversion, prokaryotes (module M00140, partly present)]
Step 1: Tetrahydrofolate => 5,10-Methylenetetrahydrofolate. 5,10-Methylenetetrahydrofolate + Glycine + H2O <=> Tetrahydrofolate + L-Serine (R00945, EC 2.1.2.1). Catalysed by glycine hydroxymethyltransferase: KV110_35405.
Step 2: 5,10-Methylenetetrahydrofolate <=> 5,10-Methenyltetrahydrofolate. 5,10-Methylenetetrahydrofolate + NADP+ <=> 5,10-Methenyltetrahydrofolate + NADPH (R01220, EC 1.5.1.5). Catalysed by methylenetetrahydrofolate dehydrogenase (NADP+) / methenyltetrahydrofolate cyclohydrolase: KV110_26530.
Step 3: 5,10-Methenyltetrahydrofolate <=> 10-Formyltetrahydrofolate. 5,10-Methenyltetrahydrofolate + H2O <=> 10-Formyltetrahydrofolate + H+ (R01655, EC 3.5.4.9). Catalysed by methylenetetrahydrofolate dehydrogenase (NADP+) / methenyltetrahydrofolate cyclohydrolase: KV110_26530; methenyltetrahydrofolate cyclohydrolase: KV110_26465.
Step 4: 10-Formyltetrahydrofolate => Tetrahydrofolate. Reaction R00943. No gene is listed for this step.

[Further reactions]
Cobalt-sirohydrochlorin => Cobalt-factor III. Cobalt-sirohydrochlorin + S-Adenosyl-L-methionine <=> Cobalt-factor III + S-Adenosyl-L-homocysteine (R05808, EC 2.1.1.151). Catalysed by precorrin-2 C20-methyltransferase / precorrin-3B C17-methyltransferase: KV110_25880.
Cobalt-precorrin 4 => Cobalt-precorrin 5A. Cobalt-precorrin 4 + S-Adenosyl-L-methionine <=> Cobalt-precorrin 5A + S-Adenosyl-L-homocysteine (R05810, EC 2.1.1.271). Catalysed by precorrin-4/cobalt-precorrin-4 C11-methyltransferase: cobM.
Cobalt-precorrin 6 => Cobalt-dihydro-precorrin 6. Cobalt-precorrin 6 + NADH + H+ <=> Cobalt-dihydro-precorrin 6 + NAD+ (R05812, EC 1.3.1.106). Catalysed by precorrin-6A/cobalt-precorrin-6A reductase: KV110_25895.
Cobalt-dihydro-precorrin 6 => Cobalt-precorrin 7. Cobalt-dihydro-precorrin 6 + S-Adenosyl-L-methionine <=> Cobalt-precorrin 7 + S-Adenosyl-L-homocysteine + CO2 (R07774, EC 2.1.1.196). Catalysed by precorrin-6B C5,15-methyltransferase / cobalt-precorrin-6B C5,C15-methyltransferase: cbiE.
Cobalt-precorrin 7 => Cobalt-precorrin 8. Cobalt-precorrin 7 + S-Adenosyl-L-methionine <=> Cobalt-precorrin 8 + S-Adenosyl-L-homocysteine (R07775, EC 2.1.1.289). Catalysed by precorrin-6B C5,15-methyltransferase / cobalt-precorrin-6B C5,C15-methyltransferase: cbiE.
Cobalt-precorrin 8 <=> Cobyrinate (R05814, EC 5.4.99.60). Catalysed by precorrin-8X/cobalt-precorrin-8 methylmutase: KV110_25875.
Cobyrinate => Cob(II)yrinate a,c diamide. Cobyrinate + 2 L-Glutamine + 2 ATP + 2 H2O <=> Cob(II)yrinate a,c diamide + 2 L-Glutamate + 2 ADP + 2 Orthophosphate (R05815, EC 6.3.5.11). Catalysed by cobyrinic acid a,c-diamide synthase: KV110_29640.
4-Hydroxy-3-polyprenylbenzoate => 2-Polyprenylphenol. 2-Polyprenylphenol + CO2 <=> 4-Hydroxy-3-polyprenylbenzoate (R04985, EC 4.1.1.98). Catalysed by flavin prenyltransferase: KV110_16480, KV110_24290.
2-Methoxy-6-all-trans-polyprenyl-1,4-benzoquinol => 5-Methoxy-2-methyl-3-(all-trans-polyprenyl)benzene-1,4-diol. S-Adenosyl-L-methionine + 2-Methoxy-6-all-trans-polyprenyl-1,4-benzoquinol <=> S-Adenosyl-L-homocysteine + 5-Methoxy-2-methyl-3-(all-trans-polyprenyl)benzene-1,4-diol (R09737, EC 2.1.1.201). Catalysed by demethylmenaquinone methyltransferase / 2-methoxy-6-polyprenyl-1,4-benzoquinol methylase: KV110_10440, KV110_37765.
D-Fructose 6-phosphate => D-Mannose 6-phosphate. D-Mannose 6-phosphate <=> D-Fructose 6-phosphate (R00772, EC 5.3.1.8). Catalysed by mannose-6-phosphate isomerase: manA (KV110_34225).
D-Mannose 1-phosphate => GDP-mannose. GTP + D-Mannose 1-phosphate <=> Diphosphate + GDP-mannose (R00885, EC 2.7.7.13). Catalysed by mannose-1-phosphate guanylyltransferase: KV110_34265.
D-Glucose 1-phosphate => UDP-glucose. UTP + D-Glucose 1-phosphate <=> Diphosphate + UDP-glucose (R00289, EC 2.7.7.9). Catalysed by UTP--glucose-1-phosphate uridylyltransferase: KV110_11820, KV110_36660.
UDP-glucose => UDP-glucuronate. UDP-glucose + H2O + 2 NAD+ <=> UDP-glucuronate + 2 NADH + 2 H+ (R00286, EC 1.1.1.22). Catalysed by UDPglucose 6-dehydrogenase: KV110_39520.
2-Oxo-3-hydroxy-4-phosphobutanoate <=> O-Phospho-4-hydroxy-L-threonine. O-Phospho-4-hydroxy-L-threonine + 2-Oxoglutarate <=> 2-Oxo-3-hydroxy-4-phosphobutanoate + L-Glutamate (R05085, EC 2.6.1.52). Catalysed by phosphoserine aminotransferase: serC (KV110_04015).
Pyridoxine phosphate => Pyridoxal phosphate. Pyridoxine phosphate + Oxygen <=> Hydrogen peroxide + Pyridoxal phosphate (R00278, EC 1.4.3.5). Catalysed by pyridoxamine 5'-phosphate oxidase: pdxH (KV110_04035).
Thiamin monophosphate => Thiamine. Thiamin monophosphate + H2O <=> Thiamine + Orthophosphate (R02135, EC 3.1.3.1). Catalysed by alkaline phosphatase: KV110_23715, phoA.
(2S)-2-Phospholactate => (2S)-Lactyl-2-diphospho-5'-guanosine. (2S)-2-Phospholactate + GTP <=> (2S)-Lactyl-2-diphospho-5'-guanosine + Diphosphate (R09397, EC 2.7.7.68). Catalysed by 2-phospho-L-lactate/phosphoenolpyruvate guanylyltransferase: cofC (KV110_30585).
(2S)-Lactyl-2-diphospho-5'-guanosine + 7,8-Didemethyl-8-hydroxy-5-deazariboflavin => Coenzyme F420-0. 7,8-Didemethyl-8-hydroxy-5-deazariboflavin + (2S)-Lactyl-2-diphospho-5'-guanosine <=> Coenzyme F420-0 + GMP (R09398, EC 2.7.8.28). Catalysed by LPPG:FO 2-phospho-L-lactate transferase: cofD (KV110_34195).
(2R)-O-Phospho-3-sulfolactate => (2R)-3-Sulfolactate. (2R)-O-Phospho-3-sulfolactate + H2O <=> (2R)-3-Sulfolactate + Orthophosphate (R05789, EC 3.1.3.71). Catalysed by 2-phosphosulfolactate phosphatase: KV110_19775.
3-Sulfopyruvate => Sulfoacetaldehyde. 3-Sulfopyruvate <=> Sulfoacetaldehyde + CO2 (R05774, EC 4.1.1.79). Catalysed by sulfopyruvate decarboxylase subunit alpha: KV110_26515; sulfopyruvate decarboxylase subunit beta: KV110_26510.
3-Aminopropanal => beta-Alanine. 3-Aminopropanal + NAD+ + H2O <=> beta-Alanine + NADH + H+ (R00904, EC 1.2.1.3). Catalysed by aldehyde dehydrogenase (NAD+): KV110_20585, KV110_40030.
8-Amino-7-(carboxyamino)nonanoate => Dethiobiotin. 8-Amino-7-(carboxyamino)nonanoate + ATP <=> Dethiobiotin + ADP + Orthophosphate (R12934, EC 6.3.3.3). Catalysed by dethiobiotin synthetase: bioD.
L-Glutamate => gamma-L-Glutamyl-L-cysteine. ATP + L-Glutamate + L-Cysteine <=> ADP + Orthophosphate + gamma-L-Glutamyl-L-cysteine (R00894, EC 6.3.2.2). Catalysed by glutamate---cysteine ligase: egtA (KV110_36255).
D-Ribose 5-phosphate + D-Glyceraldehyde 3-phosphate + L-Glutamine => Pyridoxal phosphate. D-Ribose 5-phosphate + D-Glyceraldehyde 3-phosphate + L-Glutamine <=> Pyridoxal phosphate + L-Glutamate + 3 H2O + Orthophosphate (R10089, EC 4.3.3.6). Catalysed by pyridoxal 5'-phosphate synthase pdxS subunit: pdxS (KV110_28100); pyridoxal 5'-phosphate synthase pdxT subunit: pdxT (KV110_28075).
Chorismate => 4-Amino-4-deoxychorismate. Chorismate + L-Glutamine <=> 4-Amino-4-deoxychorismate + L-Glutamate (R01716, EC 2.6.1.85). Catalysed by para-aminobenzoate synthetase component II: KV110_00110; para-aminobenzoate synthetase: pabB (KV110_10830).
4-Amino-4-deoxychorismate => 4-Aminobenzoate. 4-Amino-4-deoxychorismate <=> 4-Aminobenzoate + Pyruvate (R05553, EC 4.1.3.38). Catalysed by 4-amino-4-deoxychorismate lyase: KV110_03605.
Phylloquinone => Phylloquinol. Phylloquinone + NADH + H+ <=> Phylloquinol + NAD+ (R03816, EC 1.6.5.2). Catalysed by NAD(P)H dehydrogenase (quinone): KV110_10680, KV110_20000; NAD(P)H dehydrogenase (quinone): wrbA (KV110_00580); NAD(P)H dehydrogenase (quinone): KV110_38640.
Heme => Heme O. Heme + H2O + trans,trans-Farnesyl diphosphate <=> Heme O + Diphosphate (R07411, EC 2.5.1.141). Catalysed by heme o synthase: KV110_27180.
Heme O => Heme A. Heme O + H2O + 2 Acceptor <=> Heme A + 2 Reduced acceptor (R07412, EC 1.17.99.9). Catalysed by heme a synthase: KV110_27075.
GTP => 7,8-Dihydroneopterin 3'-triphosphate. GTP + H2O <=> 7,8-Dihydroneopterin 3'-triphosphate + Formate (R00424, EC 3.5.4.16). Catalysed by GTP cyclohydrolase IA: folE.
4-Methyl-5-(2-phosphooxyethyl)thiazole + 4-Amino-5-hydroxymethyl-2-methylpyrimidine diphosphate => Thiamin monophosphate. 4-Amino-5-hydroxymethyl-2-methylpyrimidine diphosphate + 4-Methyl-5-(2-phosphooxyethyl)thiazole <=> Diphosphate + Thiamin monophosphate (R03223, EC 2.5.1.3). Catalysed by thiamine-phosphate pyrophosphorylase: thiE.
Menaquinone => Menaquinol. Menaquinone + H+ + NADH <=> Menaquinol + NAD+ (R02964, EC 1.6.5.2). Catalysed by NAD(P)H dehydrogenase (quinone): KV110_10680, KV110_20000; NAD(P)H dehydrogenase (quinone): wrbA; NAD(P)H dehydrogenase (quinone): KV110_38640.
NAD+ => NADP+. ATP + NAD+ <=> ADP + NADP+ (R00104, EC 2.7.1.23). Catalysed by NAD+ kinase: KV110_13145.
Dihydrofolate <=> Folate. Dihydrofolate + NAD+ <=> Folate + NADH + H+ (R02235, EC 1.5.1.3). Catalysed by dihydrofolate reductase: KV110_36975.
Folate => Tetrahydrofolate. Tetrahydrofolate + 2 NAD+ <=> Folate + 2 NADH + 2 H+ (R00937, EC 1.5.1.3). Catalysed by dihydrofolate reductase: KV110_36975.
Tetrahydrofolate <=> THF-L-glutamate. ATP + Tetrahydrofolate + L-Glutamate <=> ADP + Orthophosphate + THF-L-glutamate (R00942, EC 6.3.2.17). Catalysed by dihydrofolate synthase / folylpolyglutamate synthase: KV110_09545.
Folate => Tetrahydrofolate. Tetrahydrofolate + 2 NADP+ <=> Folate + 2 NADPH + 2 H+ (R00940, EC 1.5.1.3). Catalysed by dihydrofolate reductase: KV110_36975.
Dihydrofolate <=> Folate. Dihydrofolate + NADP+ <=> Folate + NADPH + H+ (R02236, EC 1.5.1.3). Catalysed by dihydrofolate reductase: KV110_36975.
Thiamine => 5-(2-Hydroxyethyl)-4-methylthiazole + 4-Amino-5-hydroxymethyl-2-methylpyrimidine. Thiamine + H2O <=> 4-Amino-5-hydroxymethyl-2-methylpyrimidine + 5-(2-Hydroxyethyl)-4-methylthiazole + H+ (R02133, EC 3.5.99.2). Catalysed by thiaminase (transcriptional activator TenA): KV110_10340.
4-Amino-5-hydroxymethyl-2-methylpyrimidine => 4-Amino-2-methyl-5-(phosphooxymethyl)pyrimidine. ATP + 4-Amino-5-hydroxymethyl-2-methylpyrimidine <=> ADP + 4-Amino-2-methyl-5-(phosphooxymethyl)pyrimidine (R03471, EC 2.7.1.49). Catalysed by hydroxymethylpyrimidine/phosphomethylpyrimidine kinase: thiD.
Enzyme N6-(dihydrolipoyl)lysine <=> Enzyme N6-(lipoyl)lysine. Enzyme N6-(dihydrolipoyl)lysine + NAD+ <=> Enzyme N6-(lipoyl)lysine + NADH + H+ (R07618, EC 1.8.1.4). Catalysed by dihydrolipoyl dehydrogenase: lpdA (KV110_38660).
L-Methionine => S-Adenosyl-L-methionine. Orthophosphate + Diphosphate + S-Adenosyl-L-methionine <=> ATP + L-Methionine + H2O (R00177, EC 2.5.1.6). Catalysed by S-adenosylmethionine synthetase: metK (KV110_27480).
Nicotinamide => Nicotinate. Nicotinamide + H2O <=> Nicotinate + Ammonia (R01268, EC 3.5.1.19). Catalysed by nicotinamidase/pyrazinamidase: pncA (KV110_07035).
Nicotinate => Nicotinate D-ribonucleotide. Nicotinate D-ribonucleotide + Diphosphate + ADP + Orthophosphate <=> Nicotinate + 5-Phospho-alpha-D-ribose 1-diphosphate + ATP + H2O + H+ (R01724, EC 6.3.4.21). Catalysed by nicotinate phosphoribosyltransferase: KV110_07040.
Cob(I)alamin => Cobamide coenzyme. ATP + Cob(I)alamin <=> Triphosphate + Cobamide coenzyme (R01492, EC 2.5.1.17). Catalysed by cob(I)alamin adenosyltransferase: KV110_06860; cob(I)alamin adenosyltransferase: cobO.
3-(4-Hydroxyphenyl)pyruvate => Homogentisate. 3-(4-Hydroxyphenyl)pyruvate + Oxygen <=> Homogentisate + CO2 (R02521, EC 1.13.11.27). Catalysed by 4-hydroxyphenylpyruvate dioxygenase: hppD (KV110_37405).
L-Cysteine => [Enzyme]-S-sulfanylcysteine. [Enzyme]-cysteine + L-Cysteine <=> [Enzyme]-S-sulfanylcysteine + L-Alanine (R07460, EC 2.8.1.7). Catalysed by cysteine desulfurase: KV110_31035, KV110_36260.
Reduced FMN => Dimethylbenzimidazole. Reduced FMN + Oxygen <=> Dimethylbenzimidazole + D-Erythrose 4-phosphate + H2O (R09083, EC 1.13.11.79). Catalysed by 5,6-dimethylbenzimidazole synthase: bluB (KV110_34080).
7,8-Dihydrobiopterin => Tetrahydrobiopterin. Tetrahydrobiopterin + NADP+ <=> 7,8-Dihydrobiopterin + NADPH + H+ (R11765, EC 1.5.1.3). Catalysed by dihydrofolate reductase: KV110_36975.
THF-polyglutamate <=> THF-polyglutamate. ATP + THF-polyglutamate(n) + L-Glutamate <=> ADP + Orthophosphate + THF-polyglutamate(n+1) (R04241, EC 6.3.2.17). Catalysed by dihydrofolate synthase / folylpolyglutamate synthase: KV110_09545.

[Modules complete in this genome]
Tetrahydrofolate biosynthesis, GTP => THF (M00126)
Adenine ribonucleotide biosynthesis, IMP => ADP,ATP (M00049)
Pyrimidine ribonucleotide biosynthesis, UMP => UDP/UTP,CDP/CTP (M00052)
NAD biosynthesis, aspartate => quinolinate => NAD (M00115)
Pantothenate biosynthesis, valine/L-aspartate => pantothenate (M00119)
Coenzyme A biosynthesis, pantothenate => CoA (M00120)
Heme biosynthesis, plants and bacteria, glutamate => heme (M00121)
Cobalamin biosynthesis, cobyrinate a,c-diamide => cobalamin (M00122)
Biotin biosynthesis, pimeloyl-ACP/CoA => biotin (M00123)
Siroheme biosynthesis, glutamyl-tRNA => siroheme (M00846)
Lipoic acid biosynthesis, plants and bacteria, octanoyl-ACP => dihydrolipoyl-E2/H (M00881)
Heme biosynthesis, bacteria, glutamyl-tRNA => coproporphyrin III => heme (M00926)
Pyridoxal phosphate biosynthesis, R5P + glyceraldehyde-3P + glutamine => pyridoxal-P (M00916)
